ATLASmodel_new (apachecolab/GEM-Generation-Pipeline): Reactions with no subsystem (part 197 of 453)
Organism: an organism or community that the file does not name
133845 reactions.

50763. R63558
   Orthophosphate + Thevetin A <=> D-Glucose 1-phosphate + Boivinide A

50764. R63567
   Orthophosphate + Psychosine <=> D-Glucose 1-phosphate + Sphingosine

50765. R63600
   Orthophosphate + (1->6)-beta-D-Galactosylgalactogen <=> D-Glucose 1-phosphate + Galactogen

50766. R63609
   Orthophosphate + alpha-D-Mannosyl-1,6-(N-acetyl-beta-D-glucosaminyl-1,2-alpha-D-mannosyl-1,3)-beta-D-mannosyl-R <=> D-Glucose 1-phosphate + N-Acetyl-beta-D-glucosaminyl-1,2-alpha-D-mannosyl-1,3-(R1)-beta-D-mannosyl-R2

50767. R63636
   Orthophosphate + 1,2-Diacyl-3-beta-D-galactosyl-sn-glycerol <=> D-Glucose 1-phosphate + Diacylglycerol

50768. R63649
   Orthophosphate + 6F-alpha-D-Galactosylsucrose <=> Sucrose + D-Glucose 1-phosphate

50769. R63694
   Orthophosphate + alpha-Galactosyl-(1-6)-alpha-galactosyl-(1-6)-alpha-galactosyl-(1-6)-alpha-galactosyl-(1-6)-alpha-glucosyl-(1-2)-beta-fructose <=> D-Glucose 1-phosphate + Verbascose

50770. R63697
   Orthophosphate + alpha-D-Galactosyl-(1,1')-sn-glycerol 3-phosphate <=> sn-Glycerol 3-phosphate + D-Glucose 1-phosphate

50771. R63709
   Orthophosphate + Melibiitol <=> D-Glucose 1-phosphate + Mannitol

50772. R63711
   Orthophosphate + 3-beta-D-Galactosyl-sn-glycerol <=> D-Glucose 1-phosphate + Glycerol

50773. R63729
   Orthophosphate + Verbascose <=> D-Glucose 1-phosphate + Stachyose

50774. R63731
   Orthophosphate + Trigalactosyl-diacylglycerol <=> D-Glucose 1-phosphate + Digalactosyl-diacylglycerol

50775. R63733
   Orthophosphate + Digalactosyl-diacylglycerol <=> D-Glucose 1-phosphate + 1,2-Diacyl-3-beta-D-galactosyl-sn-glycerol

50776. R63747
   Orthophosphate + Parillin <=> D-Glucose 1-phosphate + Sarsasapogenin 3-O-4G-rhamnosylsophoroside

50777. R63748
   Orthophosphate + Protodioscin <=> D-Glucose 1-phosphate + 26-Deglucoprotodioscin

50778. R63753
   Orthophosphate + Sesamose <=> D-Glucose 1-phosphate + 6F-alpha-D-Galactosylsucrose

50779. R63754
   Orthophosphate + Linustatin <=> D-Glucose 1-phosphate + Linamarin

50780. R63755
   Orthophosphate + Neolinustatin <=> D-Glucose 1-phosphate + Lotaustralin

50781. R63756
   Orthophosphate + Amygdalin <=> D-Glucose 1-phosphate + Prunasin

50782. R63761
   Orthophosphate + Crocin <=> D-Glucose 1-phosphate + trans-Crocetin (beta-D-glucosyl) (beta-D-gentibiosyl) ester

50783. R63765
   Orthophosphate + Echinacoside <=> D-Glucose 1-phosphate + Verbascoside

50784. R63828
   CoA|CoenzymeA|CoA-SH| + D-Glucose 1-phosphate <=> Dephospho-CoA + alpha-D-Glucose 1,6-bisphosphate

50785. R64125
   Diphosphate + alpha-D-Glucose 1,6-bisphosphate <=> D-Glucose 6-phosphate + Polyphosphate

50786. R61571
   Polyphosphate + P1,P6-Bis(5'-adenosyl)hexaphosphate <=> Adenosine tetraphosphate + Adenosine 5'-pentaphosphate

50787. R61302
   5'-Phosphomononucleotide + Adenosine 5'-pentaphosphate <=> ATP + Nucleoside triphosphate

50788. R61133
   UMP + Nucleoside triphosphate <=> UDP + NDP

50789. R61157
   Dolichyl phosphate + Nucleoside triphosphate <=> NDP + Dolichyl diphosphate

50790. R61182
   D-Ribose 5-phosphate + Nucleoside triphosphate <=> NDP + D-Ribose 5-diphosphate

50791. R61238
   dATP + 5'-Phosphomononucleotide <=> dADP + NDP

50792. R61229
   dATP + Phytyl phosphate <=> dADP + Phytyl diphosphate

50793. R61230
   dATP + dCDP <=> dADP + dCTP

50794. R61232
   dATP + 2-Deoxy-D-ribose 1-phosphate <=> dADP + D-Ribose 1-diphosphate

50795. R61237
   dATP + GMP <=> GDP + dADP

50796. R61239
   dATP + dCMP <=> dADP + dCDP

50797. R61240
   dATP + all-trans-Undecaprenyl phosphate <=> dADP + di-trans,poly-cis-Undecaprenyl diphosphate

50798. R61241
   dATP + dAMP <=> 2 dADP

50799. R61242
   dATP + dGDP <=> dADP + dGTP

50800. R61243
   dATP + dGMP <=> dADP + dGDP

50801. R61244
   dATP + dTDP <=> dADP + dTTP

50802. R61245
   dATP + dTMP <=> dADP + dTDP

50803. R61248
   dATP + trans,trans-Farnesyl diphosphate <=> dADP + Farnesyl triphosphate

50804. R61249
   dATP + NDP <=> Nucleoside triphosphate + dADP

50805. R61286
   GMP + Nucleoside triphosphate <=> GDP + NDP

50806. R61298
   5'-Phosphomononucleotide + 6-Mercaptopurine ribonucleoside triphosphate <=> NDP + 6-Mercaptopurine ribonucleoside 5'-diphosphate

50807. R61268
   dATP + 6-Thioinosine-5'-monophosphate <=> dADP + 6-Mercaptopurine ribonucleoside 5'-diphosphate

50808. R61274
   GMP + 6-Mercaptopurine ribonucleoside triphosphate <=> GDP + 6-Mercaptopurine ribonucleoside 5'-diphosphate

50809. R61326
   Nucleoside triphosphate + 6-Mercaptopurine ribonucleoside 5'-diphosphate <=> NDP + 6-Mercaptopurine ribonucleoside triphosphate

50810. R61376
   dCMP + 6-Mercaptopurine ribonucleoside triphosphate <=> dCDP + 6-Mercaptopurine ribonucleoside 5'-diphosphate

50811. R61370
   Nucleoside triphosphate + 6-Thioinosine-5'-monophosphate <=> NDP + 6-Mercaptopurine ribonucleoside 5'-diphosphate

50812. R61399
   dGDP + 6-Mercaptopurine ribonucleoside triphosphate <=> dGTP + 6-Mercaptopurine ribonucleoside 5'-diphosphate

50813. R61441
   dGTP + 6-Thioinosine-5'-monophosphate <=> dGDP + 6-Mercaptopurine ribonucleoside 5'-diphosphate

50814. R61447
   all-trans-Undecaprenyl phosphate + 6-Mercaptopurine ribonucleoside triphosphate <=> di-trans,poly-cis-Undecaprenyl diphosphate + 6-Mercaptopurine ribonucleoside 5'-diphosphate

50815. R61467
   dAMP + 6-Mercaptopurine ribonucleoside triphosphate <=> dADP + 6-Mercaptopurine ribonucleoside 5'-diphosphate

50816. R61489
   dGMP + 6-Mercaptopurine ribonucleoside triphosphate <=> dGDP + 6-Mercaptopurine ribonucleoside 5'-diphosphate

50817. R61511
   dTDP + 6-Mercaptopurine ribonucleoside triphosphate <=> dTTP + 6-Mercaptopurine ribonucleoside 5'-diphosphate

50818. R61527
   dTMP + 6-Mercaptopurine ribonucleoside triphosphate <=> dTDP + 6-Mercaptopurine ribonucleoside 5'-diphosphate

50819. R61549
   dUMP + 6-Mercaptopurine ribonucleoside triphosphate <=> dUDP + 6-Mercaptopurine ribonucleoside 5'-diphosphate

50820. R61541
   dTMP + dUTP <=> dTDP + dUDP

50821. R61554
   dUMP + Adenosine 5'-pentaphosphate <=> dUDP + Adenosine tetraphosphate

50822. R61556
   dUMP + Ribose triphosphate <=> D-Ribose 5-diphosphate + dUDP

50823. R61557
   dUMP + XTP <=> XDP + dUDP

50824. R61384
   dCMP + XTP <=> dCDP + XDP

50825. R61409
   dGTP + Xanthosine 5'-phosphate <=> dGDP + XDP

50826. R61411
   dGTP + XDP <=> dGDP + XTP

50827. R61012
   UTP + dGMP <=> UDP + dGDP

50828. R61106
   ITP + dGTP <=> dGDP + Inosine 5'-tetraphosphate

50829. R60782
   AMP + Inosine 5'-tetraphosphate <=> ADP + ITP

50830. R60808
   GDP + Inosine 5'-tetraphosphate <=> GTP + ITP

50831. R61101
   ITP + Deoxynucleoside triphosphate <=> Inosine 5'-tetraphosphate + Deoxynucleoside diphosphate

50832. R61107
   ITP + dCTP <=> dCDP + Inosine 5'-tetraphosphate

50833. R61108
   ITP + dTTP <=> dTDP + Inosine 5'-tetraphosphate

50834. R61110
   ITP + Farnesyl triphosphate <=> trans,trans-Farnesyl diphosphate + Inosine 5'-tetraphosphate

50835. R61112
   Inosine 5'-tetraphosphate + 2'-Deoxy-5-hydroxymethylcytidine-5'-diphosphate <=> ITP + 2'-Deoxy-5-hydroxymethylcytidine-5'-triphosphate

50836. R61141
   UMP + Inosine 5'-tetraphosphate <=> UDP + ITP

50837. R61164
   Dolichyl phosphate + Inosine 5'-tetraphosphate <=> ITP + Dolichyl diphosphate

50838. R45273
   N-Acetyl-D-glucosaminyldiphosphodolichol + Undecaprenyl-diphospho-N-acetylmuramoyl-L-alanyl-D-glutamyl-meso-2,6-diaminopimeloyl-D-alanyl-D-alanine <=> Dolichyl diphosphate + Undecaprenyl-diphospho-N-acetylmuramoyl-(N-acetylglucosamine)-L-alanyl-D-glutamyl-meso-2,6-diaminopimeloyl-D-alanyl-D-alanine

50839. R45793
   di-trans,poly-cis-Undecaprenyl diphosphate + [GlcNAc-(1->4)-Mur2Ac(oyl-L-Ala-g-D-Glu-A2pm-D-Ala-D-Ala)]n-diphosphoundecaprenol <=> 2 Undecaprenyl-diphospho-N-acetylmuramoyl-(N-acetylglucosamine)-L-alanyl-D-glutamyl-meso-2,6-diaminopimeloyl-D-alanyl-D-alanine

50840. R47031
   Orthophosphate + Undecaprenyl-diphospho-N-acetylmuramoyl-(N-acetylglucosamine)-L-alanyl-D-glutamyl-meso-2,6-diaminopimeloyl-D-alanyl-D-alanine <=> N-Acetyl-D-glucosamine 1-phosphate + Undecaprenyl-diphospho-N-acetylmuramoyl-L-alanyl-D-glutamyl-meso-2,6-diaminopimeloyl-D-alanyl-D-alanine

50841. R46758
   beta-D-Glucuronoside + N-Acetyl-D-glucosamine 1-phosphate <=> Orthophosphate + N-Acetyl-alpha-D-glucosaminyl-(1->4)-beta-D-glucuronosylproteoglycan

50842. R46760
   beta-D-Glucuronoside + Glycoprotein N-acetyl-D-glucosaminyl-phospho-D-mannose <=> 6-Phospho-beta-D-galactoside + N-Acetyl-alpha-D-glucosaminyl-(1->4)-beta-D-glucuronosylproteoglycan

50843. R46909
   1-Phospho-alpha-D-galacturonate + N-Acetyl-alpha-D-glucosaminyl-(1->4)-beta-D-glucuronosylproteoglycan <=> Orthophosphate + beta-D-Glucuronosyl-(1->3)-N-acetyl-beta-D-galactosaminyl-(1->4)-beta-D-glucuronosylproteoglycan

50844. R128493
   H2O + beta-D-Glucuronosyl-(1->3)-N-acetyl-beta-D-galactosaminyl-(1->4)-beta-D-glucuronosylproteoglycan <=> D-Glucuronate + N-Acetyl-alpha-D-glucosaminyl-(1->4)-beta-D-glucuronosylproteoglycan

50845. R46910
   1-Phospho-alpha-D-galacturonate + N-Acetyl-alpha-D-glucosaminyl-(1->4)-beta-D-glucuronosylproteoglycan <=> Orthophosphate + beta-D-Glucuronosyl-(1->4)-N-acetyl-alpha-D-glucosaminyl-(1->4)-beta-D-glucuronosylproteoglycan

50846. R128492
   H2O + beta-D-Glucuronosyl-(1->4)-N-acetyl-alpha-D-glucosaminyl-(1->4)-beta-D-glucuronosylproteoglycan <=> D-Glucuronate + N-Acetyl-alpha-D-glucosaminyl-(1->4)-beta-D-glucuronosylproteoglycan

50847. R95996
   beta-D-Galactosyl-(1->4)-beta-N-acetyl-D-glucosaminyl-R + N-Acetyl-alpha-D-glucosaminyl-(1->4)-beta-D-glucuronosylproteoglycan <=> beta-D-Glucuronoside + N-Acetyl-beta-D-glucosaminyl-1,6-beta-D-galactosyl-1,4-N-acetyl-D-glucosaminyl-R

50848. R96965
   Tropomyosin + N-Acetyl-alpha-D-glucosaminyl-(1->4)-beta-D-glucuronosylproteoglycan <=> beta-D-Glucuronoside + [Protein]-3-O-(N-acetyl-D-glucosaminyl)-L-serine

50849. R45641
   di-trans,poly-cis-Undecaprenyl diphosphate + Peptide beta-D-galactosyl-(1->3)-N-acetyl-alpha-D-galactosaminyl-L-serine <=> alpha-D-Galactosyl-diphosphoundecaprenol + [Protein]-3-O-(N-acetyl-D-glucosaminyl)-L-serine

50850. R46838
   Polyprenylphosphate-glucose + [Protein]-3-O-(N-acetyl-D-glucosaminyl)-L-serine <=> Polyprenyl phosphate + Peptide beta-D-galactosyl-(1->3)-N-acetyl-alpha-D-galactosaminyl-L-serine

50851. R46946
   beta-D-Mannosylphosphodecaprenol + [Protein]-3-O-(N-acetyl-D-glucosaminyl)-L-serine <=> Decaprenol phosphate + Peptide beta-D-galactosyl-(1->3)-N-acetyl-alpha-D-galactosaminyl-L-serine

50852. R46762
   13-Hydroxydocosanoic acid + beta-D-Mannosylphosphodecaprenol <=> Decaprenol phosphate + 13-beta-D-Glucosyloxydocosanoate

50853. R46776
   Flavonol 3-O-D-galactoside + beta-D-Mannosylphosphodecaprenol <=> Decaprenol phosphate + Flavonol 3-O-beta-D-glucosyl-(1->2)-beta-D-glucoside

50854. R46775
   Flavonol 3-O-D-galactoside + Polyprenylphosphate-glucose <=> Polyprenyl phosphate + Flavonol 3-O-beta-D-glucosyl-(1->2)-beta-D-glucoside

50855. R46777
   Flavonol 3-O-D-galactoside + beta-D-Glucosyl-1-phosphoundecaprenol <=> all-trans-Undecaprenyl phosphate + Flavonol 3-O-beta-D-glucosyl-(1->2)-beta-D-glucoside

50856. R46778
   Flavonol 3-O-D-galactoside + 6-(D-Glucose-1-phospho)-D-mannosylglycoprotein <=> 6-Phospho-beta-D-galactoside + Flavonol 3-O-beta-D-glucosyl-(1->2)-beta-D-glucoside

50857. R46818
   Polyprenylphosphate-glucose + Flavonol 3-O-beta-D-glucosyl-(1->2)-beta-D-glucoside <=> Polyprenyl phosphate + Flavonol 3-O-beta-D-glucosyl-(1->2)-beta-D-glucosyl-(1->2)-beta-D-glucoside

50858. R46926
   beta-D-Mannosylphosphodecaprenol + Flavonol 3-O-beta-D-glucosyl-(1->2)-beta-D-glucoside <=> Decaprenol phosphate + Flavonol 3-O-beta-D-glucosyl-(1->2)-beta-D-glucosyl-(1->2)-beta-D-glucoside

50859. R47039
   beta-D-Glucosyl-1-phosphoundecaprenol + Flavonol 3-O-beta-D-glucosyl-(1->2)-beta-D-glucoside <=> all-trans-Undecaprenyl phosphate + Flavonol 3-O-beta-D-glucosyl-(1->2)-beta-D-glucosyl-(1->2)-beta-D-glucoside

50860. R47128
   6-(D-Glucose-1-phospho)-D-mannosylglycoprotein + Flavonol 3-O-beta-D-glucosyl-(1->2)-beta-D-glucoside <=> 6-Phospho-beta-D-galactoside + Flavonol 3-O-beta-D-glucosyl-(1->2)-beta-D-glucosyl-(1->2)-beta-D-glucoside

50861. R65631
   D-Glucose + Flavonol 3-O-beta-D-glucosyl-(1->2)-beta-D-glucosyl-(1->2)-beta-D-glucoside <=> Isomaltose + Flavonol 3-O-beta-D-glucosyl-(1->2)-beta-D-glucoside

50862. R65150
   D-Glucose + Flavonol 3-O-beta-D-glucosyl-(1->2)-beta-D-glucoside <=> Isomaltose + Flavonol 3-O-D-galactoside

50863. R64274
   Diphosphate + Digalactosyl-diacylglycerol <=> Isomaltose + 1,2-Diacyl-sn-glycerol 3-diphosphate

50864. R61576
   Phosphatidate + 8-Oxo-dGTP <=> 1,2-Diacyl-sn-glycerol 3-diphosphate + 8-Oxo-dGDP

50865. R61577
   Phosphatidate + Adenosine 5'-pentaphosphate <=> Adenosine tetraphosphate + 1,2-Diacyl-sn-glycerol 3-diphosphate

50866. R61578
   Phosphatidate + 5'-Triphospho-[mRNA] <=> (5')ppPur-mRNA + 1,2-Diacyl-sn-glycerol 3-diphosphate

50867. R61579
   Phosphatidate + Ribose triphosphate <=> D-Ribose 5-diphosphate + 1,2-Diacyl-sn-glycerol 3-diphosphate

50868. R61580
   Phosphatidate + XTP <=> XDP + 1,2-Diacyl-sn-glycerol 3-diphosphate

50869. R61454
   all-trans-Undecaprenyl phosphate + XTP <=> XDP + di-trans,poly-cis-Undecaprenyl diphosphate

50870. R61475
   dAMP + XTP <=> dADP + XDP

50871. R61497
   dGMP + XTP <=> dGDP + XDP

50872. R61518
   dTDP + XTP <=> dTTP + XDP

50873. R61535
   dTMP + XTP <=> dTDP + XDP

50874. R61600
   trans,trans-Farnesyl diphosphate + XTP <=> XDP + Farnesyl triphosphate

50875. R61622
   dCTP + Xanthosine 5'-phosphate <=> dCDP + XDP

50876. R61624
   dCTP + XDP <=> XTP + dCDP

50877. R60536
   ATP + Xanthosine 5'-phosphate <=> AMP + XTP

50878. R60727
   Diphosphate + P1,P4-Bis(5'-xanthosyl) tetraphosphate <=> 2 XTP

50879. R61688
   XTP + dUDP <=> dUTP + XDP

50880. R61657
   dTTP + Xanthosine 5'-phosphate <=> dTDP + XDP

50881. R61686
   dUTP + Xanthosine 5'-phosphate <=> XDP + dUDP

50882. R61723
   Deoxyribonucleotide + XTP <=> XDP + Deoxynucleoside diphosphate

50883. R61739
   Xanthosine 5'-phosphate + 6-Mercaptopurine ribonucleoside triphosphate <=> XDP + 6-Mercaptopurine ribonucleoside 5'-diphosphate

50884. R61740
   Xanthosine 5'-phosphate + Isopentenyladenosine-5'-triphosphate <=> XDP + Isopentenyladenosine-5'-diphosphate

50885. R61741
   Xanthosine 5'-phosphate + trans-Zeatin riboside triphosphate <=> XDP + trans-Zeatin riboside diphosphate

50886. R61742
   Xanthosine 5'-phosphate + 8-Oxo-dGTP <=> XDP + 8-Oxo-dGDP

50887. R61744
   Xanthosine 5'-phosphate + Adenosine 5'-pentaphosphate <=> XDP + Adenosine tetraphosphate

50888. R61745
   Xanthosine 5'-phosphate + 5'-Triphospho-[mRNA] <=> XDP + (5')ppPur-mRNA

50889. R61746
   Xanthosine 5'-phosphate + Ribose triphosphate <=> D-Ribose 5-diphosphate + XDP

50890. R61747
   Xanthosine 5'-phosphate + XTP <=> 2 XDP

50891. R61748
   Xanthosine 5'-phosphate + Deoxynucleoside triphosphate <=> XDP + Deoxynucleoside diphosphate

50892. R61750
   Xanthosine 5'-phosphate + dXTP <=> XDP + dXDP

50893. R61751
   Xanthosine 5'-phosphate + Thiamin triphosphate <=> Thiamin diphosphate + XDP

50894. R61752
   Xanthosine 5'-phosphate + Farnesyl triphosphate <=> trans,trans-Farnesyl diphosphate + XDP

50895. R61754
   Xanthosine 5'-phosphate + Inosine 5'-tetraphosphate <=> ITP + XDP

50896. R61755
   Xanthosine 5'-phosphate + Adenosine tetraphosphate <=> ATP + XDP

50897. R61757
   Xanthosine 5'-phosphate + 2'-Deoxy-5-hydroxymethylcytidine-5'-triphosphate <=> XDP + 2'-Deoxy-5-hydroxymethylcytidine-5'-diphosphate

50898. R61765
   2-Deoxy-D-ribose 1-phosphate + XTP <=> XDP + D-Ribose 1-diphosphate

50899. R61786
   Deoxynucleoside triphosphate + XDP <=> XTP + Deoxynucleoside diphosphate

50900. R61017
   UTP + Deoxyribonucleotide <=> UDP + Deoxynucleoside diphosphate

50901. R61129
   UMP + Deoxynucleoside triphosphate <=> UDP + Deoxynucleoside diphosphate

50902. R61153
   Dolichyl phosphate + Deoxynucleoside triphosphate <=> Dolichyl diphosphate + Deoxynucleoside diphosphate

50903. R61178
   D-Ribose 5-phosphate + Deoxynucleoside triphosphate <=> D-Ribose 5-diphosphate + Deoxynucleoside diphosphate

50904. R61251
   dATP + Deoxyribonucleotide <=> dADP + Deoxynucleoside diphosphate

50905. R61250
   dATP + 4-Amino-2-methyl-5-phosphomethylpyrimidine <=> dADP + 2-Methyl-4-amino-5-hydroxymethylpyrimidine diphosphate

50906. R61252
   dATP + Polyprenyl phosphate <=> dADP + Geranyl diphosphate

50907. R61253
   dATP + Thiamin monophosphate <=> Thiamin diphosphate + dADP

50908. R61254
   dATP + D-Ribose 5-diphosphate <=> dADP + Ribose triphosphate

50909. R61256
   dATP + D-Ribose 1,5-bisphosphate <=> 5-Phospho-alpha-D-ribose 1-diphosphate + dADP

50910. R45908
   5-Phospho-alpha-D-ribose 1-diphosphate + Urate <=> Diphosphate + Urate D-ribonucleotide

50911. R129298
   H2O + Urate D-ribonucleotide <=> D-Ribose 5-phosphate + Urate

50912. R61176
   D-Ribose 5-phosphate + Ribose triphosphate <=> 2 D-Ribose 5-diphosphate

50913. R61127
   UMP + Ribose triphosphate <=> UDP + D-Ribose 5-diphosphate

50914. R61151
   Dolichyl phosphate + Ribose triphosphate <=> Dolichyl diphosphate + D-Ribose 5-diphosphate

50915. R45276
   Dolichyl diphosphate + GalNAc-beta1->4(NeuGc-alpha2->8NeuGc2->3)LacCer <=> N-Acetyl-D-glucosaminyldiphosphodolichol + NeuGc-alpha2->8NeuGc2->3Gal-beta1->4Glc-beta1->1'Cer

50916. R45279
   Dolichyl diphosphate + Globotetraosylceramide <=> N-Acetyl-D-glucosaminyldiphosphodolichol + alpha-D-Galactosyl-(1->4)-beta-D-galactosyl-(1->4)-beta-D-glucosyl-(1<->1)-ceramide

50917. R47014
   Orthophosphate + N,N'-Diacetylchitobiosyldiphosphodolichol <=> N-Acetyl-D-glucosamine 1-phosphate + N-Acetyl-D-glucosaminyldiphosphodolichol

50918. R46767
   Globoside + N-Acetyl-D-glucosamine 1-phosphate <=> Orthophosphate + N-Acetyl-D-galactosaminyl-N-Acetyl-D-galactosaminyl-1,3-D-galactosyl-1,4-D-galactosyl-1,4-D-glucosylceramide

50919. R46769
   Globoside + Glycoprotein N-acetyl-D-glucosaminyl-phospho-D-mannose <=> 6-Phospho-beta-D-galactoside + N-Acetyl-D-galactosaminyl-N-Acetyl-D-galactosaminyl-1,3-D-galactosyl-1,4-D-galactosyl-1,4-D-glucosylceramide

50920. R46638
   N-Acetyl-D-glucosaminyldiphosphoundecaprenol + Glycoprotein N-acetyl-D-glucosaminyl-phospho-D-mannose <=> 6-Phospho-beta-D-galactoside + N-Acetyl-beta-D-mannosaminyl-1,4-N-acetyl-D-glucosaminyldiphosphoundecaprenol

50921. R46645
   beta-D-Galactosyl-(1->4)-beta-D-glucosyl-(1<->1)-ceramide + Glycoprotein N-acetyl-D-glucosaminyl-phospho-D-mannose <=> 6-Phospho-beta-D-galactoside + N-Acetyl-beta-D-glucosaminyl-(1->3)-beta-D-galactosyl-(1->4)-beta-D-glucosyl-(1<->1)-ceramide

50922. R46661
   Vitexin + 6-(D-Glucose-1-phospho)-D-mannosylglycoprotein <=> 6-Phospho-beta-D-galactoside + Vitexin 2''-O-beta-D-glucoside

50923. R46667
   Nigerose + 6-(D-Glucose-1-phospho)-D-mannosylglycoprotein <=> Laminarin + 6-Phospho-beta-D-galactoside

50924. R46679
   Gibberellin A3 + 6-(D-Glucose-1-phospho)-D-mannosylglycoprotein <=> 6-Phospho-beta-D-galactoside + Gibberellin 2-O-beta-D-glucoside

50925. R46698
   Ribostamycin + Glycoprotein N-acetyl-D-glucosaminyl-phospho-D-mannose <=> 6-Phospho-beta-D-galactoside + 2'''-N-Acetyl-6'''-deamino-6'''-hydroxyneomycin C

50926. R96001
   beta-D-Galactosyl-(1->4)-beta-N-acetyl-D-glucosaminyl-R + 2'''-N-Acetyl-6'''-deamino-6'''-hydroxyneomycin C <=> Ribostamycin + N-Acetyl-beta-D-glucosaminyl-1,6-beta-D-galactosyl-1,4-N-acetyl-D-glucosaminyl-R

50927. R62879
   NADPH + Ribostamycin <=> NADH|DPNH|Reducednicotinamide adenine dinucleotide| + 5''-Phosphoribostamycin

50928. R63127
   NADP+|NADP|Nicotinamideadenine dinucleotide phosphate|beta-Nicotinamideadenine dinucleotide phosphate|TPN|Triphosphopyridinenucleotide| + Ribostamycin <=> NAD+|NAD|Nicotinamideadenine dinucleotide|DPN|Diphosphopyridinenucleotide|Nadide| + 5''-Phosphoribostamycin

50929. R63324
   Orthophosphate + 5''-Phosphoribostamycin <=> Diphosphate + Ribostamycin

50930. R63948
   CoA|CoenzymeA|CoA-SH| + Ribostamycin <=> Dephospho-CoA + 5''-Phosphoribostamycin

50931. R64052
   Diphosphate + 5''-Phosphoribostamycin <=> Polyphosphate + Ribostamycin

50932. R64379
   UDP + 5''-Phosphoribostamycin <=> UTP + Ribostamycin

50933. R64775
   AMP + Ribostamycin <=> Adenosine + 5''-Phosphoribostamycin

50934. R64881
   AMP + 5''-Phosphoribostamycin <=> ADP + Ribostamycin

50935. R65188
   D-Glucose + 5''-Phosphoribostamycin <=> D-Glucose 6-phosphate + Ribostamycin

50936. R65729
   GDP + 5''-Phosphoribostamycin <=> GTP + Ribostamycin

50937. R65966
   DNA + 5''-Phosphoribostamycin <=> Ribostamycin + 5'-Phospho-DNA

50938. R66361
   RNA + Ribostamycin <=> tRNA + 5''-Phosphoribostamycin

50939. R66471
   RNA + 5''-Phosphoribostamycin <=> Ribostamycin + (5')ppPur-mRNA

50940. R66866
   3'-Phosphoadenylyl sulfate|3'-Phosphoadenosine5'-phosphosulfate|3'-Phospho-5'-adenylylsulfate|PAPS| + Ribostamycin <=> Adenylyl sulfate + 5''-Phosphoribostamycin

50941. R67249
   Adenosine 3',5'-bisphosphate + Ribostamycin <=> AMP + 5''-Phosphoribostamycin

50942. R67250
   Adenosine 3',5'-bisphosphate + Ribostamycin <=> 3'-AMP + 5''-Phosphoribostamycin

50943. R64129
   Diphosphate + Adenosine 3',5'-bisphosphate <=> Polyphosphate + 3'-AMP

50944. R64422
   UDP + 3'-AMP <=> UTP + Adenosine

50945. R63220
   ADP + trans-Zeatin riboside <=> Adenosine + trans-Zeatin riboside diphosphate

50946. R61717
   Deoxyribonucleotide + trans-Zeatin riboside triphosphate <=> Deoxynucleoside diphosphate + trans-Zeatin riboside diphosphate

50947. R61760
   2-Deoxy-D-ribose 1-phosphate + trans-Zeatin riboside triphosphate <=> D-Ribose 1-diphosphate + trans-Zeatin riboside diphosphate

50948. R61779
   Deoxynucleoside triphosphate + trans-Zeatin riboside diphosphate <=> Deoxynucleoside diphosphate + trans-Zeatin riboside triphosphate

50949. R61813
   XTP + trans-Zeatin riboside diphosphate <=> XDP + trans-Zeatin riboside triphosphate

50950. R61811
   XDP + 6-Mercaptopurine ribonucleoside triphosphate <=> XTP + 6-Mercaptopurine ribonucleoside 5'-diphosphate

50951. R61593
   trans,trans-Farnesyl diphosphate + 6-Mercaptopurine ribonucleoside triphosphate <=> Farnesyl triphosphate + 6-Mercaptopurine ribonucleoside 5'-diphosphate

50952. R61613
   dCDP + 6-Mercaptopurine ribonucleoside triphosphate <=> dCTP + 6-Mercaptopurine ribonucleoside 5'-diphosphate

50953. R61646
   dCTP + 6-Thioinosine-5'-monophosphate <=> dCDP + 6-Mercaptopurine ribonucleoside 5'-diphosphate

50954. R61672
   dTTP + 6-Thioinosine-5'-monophosphate <=> dTDP + 6-Mercaptopurine ribonucleoside 5'-diphosphate

50955. R61677
   dUDP + 6-Mercaptopurine ribonucleoside triphosphate <=> dUTP + 6-Mercaptopurine ribonucleoside 5'-diphosphate

50956. R61709
   dUTP + 6-Thioinosine-5'-monophosphate <=> dUDP + 6-Mercaptopurine ribonucleoside 5'-diphosphate

50957. R61558
   dUMP + Deoxynucleoside triphosphate <=> dUDP + Deoxynucleoside diphosphate

50958. R61561
   dUMP + dCTP <=> dCDP + dUDP

50959. R61562
   dUMP + dTTP <=> dTDP + dUDP

50960. R61563
   dUMP + dUTP <=> 2 dUDP

50961. R61564
   dUMP + Thiamin triphosphate <=> Thiamin diphosphate + dUDP

50962. R61565
   dUMP + Farnesyl triphosphate <=> trans,trans-Farnesyl diphosphate + dUDP

50963. R61567
   dUMP + Inosine 5'-tetraphosphate <=> ITP + dUDP

50964. R61568
   dUMP + Adenosine tetraphosphate <=> ATP + dUDP

50965. R61570
   dUMP + 2'-Deoxy-5-hydroxymethylcytidine-5'-triphosphate <=> dUDP + 2'-Deoxy-5-hydroxymethylcytidine-5'-diphosphate

50966. R61586
   Phosphatidate + dUTP <=> dUDP + 1,2-Diacyl-sn-glycerol 3-diphosphate

50967. R61605
   dUDP + Farnesyl triphosphate <=> trans,trans-Farnesyl diphosphate + dUTP

50968. R60432
   Phosphoenolpyruvate + trans,trans-Farnesyl diphosphate <=> Pyruvate + Farnesyl triphosphate

50969. R47834
   Pyruvate + 3-Methylbutanamine <=> L-Alanine + 3-Methylbutanal

50970. R47835
   Pyruvate + N-Acetylputrescine <=> L-Alanine + N4-Acetylaminobutanal

50971. R47836
   Pyruvate + N-Methylputrescine <=> L-Alanine + 4-Methylaminobutanal

50972. R47838
   Pyruvate + (3R)-beta-Leucine <=> L-Alanine + beta-Ketoisocaproate

50973. R48147
   Oxaloacetate + (3R)-beta-Leucine <=> L-Aspartate + beta-Ketoisocaproate

50974. R48295
   Glyoxylate + (3R)-beta-Leucine <=> Glycine + beta-Ketoisocaproate

50975. R48688
   (3R)-beta-Leucine + 6-Amino-2-oxohexanoate <=> L-Lysine + beta-Ketoisocaproate

50976. R48689
   (3R)-beta-Leucine + L-2-Aminoadipate 6-semialdehyde <=> L-Lysine + beta-Ketoisocaproate

50977. R48890
   L-Arginine + beta-Ketoisocaproate <=> (3R)-beta-Leucine + 5-Guanidino-2-oxopentanoate

50978. R49035
   2-Oxoglutaramate + (3R)-beta-Leucine <=> L-Glutamine + beta-Ketoisocaproate

50979. R49179
   Hydroxypyruvate + (3R)-beta-Leucine <=> L-Serine + beta-Ketoisocaproate

50980. R49325
   Aldehyde + (3R)-beta-Leucine <=> Primary amine + beta-Ketoisocaproate

50981. R49467
   4-Methylthio-2-oxobutanoic acid + (3R)-beta-Leucine <=> L-Methionine + beta-Ketoisocaproate

50982. R49696
   5-Amino-2-oxopentanoic acid + (3R)-beta-Leucine <=> L-Ornithine + beta-Ketoisocaproate

50983. R49697
   L-Glutamate 5-semialdehyde + (3R)-beta-Leucine <=> L-Ornithine + beta-Ketoisocaproate

50984. R49886
   Indolepyruvate + (3R)-beta-Leucine <=> L-Tryptophan + beta-Ketoisocaproate

50985. R50024
   Phenylpyruvate + (3R)-beta-Leucine <=> L-Phenylalanine + beta-Ketoisocaproate

50986. R50161
   3-(4-Hydroxyphenyl)pyruvate + (3R)-beta-Leucine <=> L-Tyrosine + beta-Ketoisocaproate

50987. R50300
   Acetaldehyde + (3R)-beta-Leucine <=> Ethylamine + beta-Ketoisocaproate

50988. R50435
   Mercaptopyruvate + (3R)-beta-Leucine <=> L-Cysteine + beta-Ketoisocaproate

50989. R50569
   3-Oxopropanoate + (3R)-beta-Leucine <=> beta-Alanine + beta-Ketoisocaproate

50990. R50705
   2-Oxobutanoate + (3R)-beta-Leucine <=> D-2-Aminobutyrate + beta-Ketoisocaproate

50991. R50665
   2-Oxobutanoate + L-Noradrenaline <=> D-2-Aminobutyrate + 3,4-Dihydroxymandelaldehyde

50992. R50666
   2-Oxobutanoate + 3-Sulfino-L-alanine <=> D-2-Aminobutyrate + 3-Sulfinylpyruvate

50993. R50667
   2-Oxobutanoate + LL-2,6-Diaminoheptanedioate <=> D-2-Aminobutyrate + L-2-Amino-6-oxoheptanedioate

50994. R50668
   2-Oxobutanoate + 4-Aminobutyraldehyde <=> D-2-Aminobutyrate + Succinic aldehyde

50995. R50893
   Putrescine + Succinic aldehyde <=> 2 4-Aminobutyraldehyde

50996. R49138
   Putrescine + Hydroxypyruvate <=> L-Serine + 4-Aminobutyraldehyde

50997. R49264
   Aldehyde + Putrescine <=> Primary amine + 4-Aminobutyraldehyde

50998. R49260
   Aldehyde + L-Cysteate <=> Primary amine + 3-Sulfopyruvate

50999. R49266
   Aldehyde + L-Ornithine <=> Primary amine + 5-Amino-2-oxopentanoic acid

51000. R49269
   Aldehyde + L-Cysteine <=> Primary amine + Mercaptopyruvate

51001. R49274
   Aldehyde + Tryptamine <=> Primary amine + Indole-3-acetaldehyde

51002. R49275
   Aldehyde + L-Isoleucine <=> Primary amine + (S)-3-Methyl-2-oxopentanoic acid

51003. R49276
   Aldehyde + 5-Aminolevulinate <=> Primary amine + 4,5-Dioxopentanoate

51004. R48660
   L-Lysine + 4,5-Dioxopentanoate <=> (S)-4-Amino-5-oxopentanoate + L-2-Aminoadipate 6-semialdehyde

51005. R49021
   L-Glutamine + 4,5-Dioxopentanoate <=> 2-Oxoglutaramate + (S)-4-Amino-5-oxopentanoate

51006. R49165
   L-Serine + 4,5-Dioxopentanoate <=> Hydroxypyruvate + (S)-4-Amino-5-oxopentanoate

51007. R49139
   Hydroxypyruvate + 3-Aminopropane-1,2-diol <=> L-Serine + D-Glyceraldehyde

51008. R47327
   H2O + Phosphoenolpyruvate + D-Glyceraldehyde <=> Orthophosphate + 2-Dehydro-3-deoxy-D-gluconate

51009. R47328
   H2O + D-Glyceraldehyde + 1-Carboxyvinyl carboxyphosphonate <=> 2-Dehydro-3-deoxy-D-gluconate + Phosphonoformate

51010. R62845
   NADPH + 2-Dehydro-3-deoxy-D-gluconate <=> NADH|DPNH|Reducednicotinamide adenine dinucleotide| + 2-Dehydro-3-deoxy-6-phospho-D-galactonate

51011. R63093
   NADP+|NADP|Nicotinamideadenine dinucleotide phosphate|beta-Nicotinamideadenine dinucleotide phosphate|TPN|Triphosphopyridinenucleotide| + 2-Dehydro-3-deoxy-D-gluconate <=> NAD+|NAD|Nicotinamideadenine dinucleotide|DPN|Diphosphopyridinenucleotide|Nadide| + 2-Dehydro-3-deoxy-6-phospho-D-galactonate

51012. R63487
   Orthophosphate + 2-Dehydro-3-deoxy-6-phospho-D-galactonate <=> Diphosphate + 2-Dehydro-3-deoxy-D-gluconate

51013. R63913
   CoA|CoenzymeA|CoA-SH| + 2-Dehydro-3-deoxy-D-gluconate <=> Dephospho-CoA + 2-Dehydro-3-deoxy-6-phospho-D-galactonate

51014. R64141
   Diphosphate + 2-Dehydro-3-deoxy-6-phospho-D-galactonate <=> 2-Dehydro-3-deoxy-D-gluconate + Polyphosphate

51015. R64463
   UDP + 2-Dehydro-3-deoxy-6-phospho-D-galactonate <=> UTP + 2-Dehydro-3-deoxy-D-gluconate

51016. R64742
   AMP + 2-Dehydro-3-deoxy-D-gluconate <=> Adenosine + 2-Dehydro-3-deoxy-6-phospho-D-galactonate

51017. R64971
   AMP + 2-Dehydro-3-deoxy-6-phospho-D-galactonate <=> ADP + 2-Dehydro-3-deoxy-D-gluconate

51018. R65329
   D-Glucose + 2-Dehydro-3-deoxy-6-phospho-D-galactonate <=> D-Glucose 6-phosphate + 2-Dehydro-3-deoxy-D-gluconate

51019. R65810
   GDP + 2-Dehydro-3-deoxy-6-phospho-D-galactonate <=> GTP + 2-Dehydro-3-deoxy-D-gluconate

51020. R66044
   DNA + 2-Dehydro-3-deoxy-6-phospho-D-galactonate <=> 2-Dehydro-3-deoxy-D-gluconate + 5'-Phospho-DNA

51021. R65959
   DNA + O-Phosphoseryl-tRNA(Sec) <=> 5'-Phospho-DNA + L-Seryl-tRNA(Ser)

51022. R65962
   DNA + (10S)-Juvenile hormone III diol phosphate <=> 5'-Phospho-DNA + (10S)-Juvenile hormone III diol

51023. R62430
   ATP + (10S)-Juvenile hormone III diol phosphate <=> Adenosine tetraphosphate + (10S)-Juvenile hormone III diol

51024. R63312
   Orthophosphate + (10S)-Juvenile hormone III diol phosphate <=> Diphosphate + (10S)-Juvenile hormone III diol

51025. R64047
   Diphosphate + (10S)-Juvenile hormone III diol phosphate <=> Polyphosphate + (10S)-Juvenile hormone III diol

51026. R64375
   UDP + (10S)-Juvenile hormone III diol phosphate <=> UTP + (10S)-Juvenile hormone III diol

51027. R64877
   AMP + (10S)-Juvenile hormone III diol phosphate <=> ADP + (10S)-Juvenile hormone III diol

51028. R65171
   D-Glucose + (10S)-Juvenile hormone III diol phosphate <=> D-Glucose 6-phosphate + (10S)-Juvenile hormone III diol

51029. R65725
   GDP + (10S)-Juvenile hormone III diol phosphate <=> GTP + (10S)-Juvenile hormone III diol

51030. R66466
   RNA + (10S)-Juvenile hormone III diol phosphate <=> (5')ppPur-mRNA + (10S)-Juvenile hormone III diol

51031. R67687
   CMP + (10S)-Juvenile hormone III diol phosphate <=> CDP + (10S)-Juvenile hormone III diol

51032. R62762
   NADPH + CDP <=> NADH|DPNH|Reducednicotinamide adenine dinucleotide| + CTP

51033. R62498
   ATP + NADPH <=> NADH|DPNH|Reducednicotinamide adenine dinucleotide| + Adenosine tetraphosphate

51034. R61325
   3-Phospho-D-glycerate + Bis(5'-adenosyl) pentaphosphate <=> 3-(ADP)-glycerate + Adenosine tetraphosphate

51035. R60623
   ADP + 3-(ADP)-glycerate <=> 3-Phospho-D-glycerate + P1,P2-Bis(5'-adenosyl) triphosphate

51036. R45790
   3-Phospho-D-glycerate + alpha-D-Galactosyl-diphosphoundecaprenol <=> di-trans,poly-cis-Undecaprenyl diphosphate + 2-(alpha-D-Mannosyl)-3-phosphoglycerate

51037. R45638
   di-trans,poly-cis-Undecaprenyl diphosphate + D-Galactosyl-(1->3)-beta-D-galactosyl-(1->4)-beta-D-glucosyl-R <=> D-Galactosyl-(1->4)-beta-D-glucosyl-R + alpha-D-Galactosyl-diphosphoundecaprenol

51038. R44583
   dTDP + D-Galactosyl-(1->3)-beta-D-galactosyl-(1->4)-beta-D-glucosyl-R <=> dTDP-glucose + D-Galactosyl-(1->4)-beta-D-glucosyl-R

51039. R46419
   beta-D-Galactoside + Polyprenylphosphate-glucose <=> Polyprenyl phosphate + D-Galactosyl-(1->4)-beta-D-glucosyl-R

51040. R46424
   beta-D-Galactoside + beta-D-Glucosyl-1-phosphoundecaprenol <=> all-trans-Undecaprenyl phosphate + D-Galactosyl-(1->4)-beta-D-glucosyl-R

51041. R46856
   Polyprenylphosphate-glucose + D-Galactosyl-(1->4)-beta-D-glucosyl-R <=> Polyprenyl phosphate + D-Galactosyl-(1->3)-beta-D-galactosyl-(1->4)-beta-D-glucosyl-R

51042. R46961
   beta-D-Mannosylphosphodecaprenol + D-Galactosyl-(1->4)-beta-D-glucosyl-R <=> Decaprenol phosphate + D-Galactosyl-(1->3)-beta-D-galactosyl-(1->4)-beta-D-glucosyl-R

51043. R46783
   N-Acetyl-beta-D-glucosaminide + beta-D-Mannosylphosphodecaprenol <=> Decaprenol phosphate + 1,3-beta-D-Galactosyl-N-acetyl-D-glucosaminyl-R

51044. R46784
   N-Acetyl-beta-D-glucosaminide + beta-D-Mannosylphosphodecaprenol <=> beta-D-Galactosyl-(1->4)-beta-N-acetyl-D-glucosaminyl-R + Decaprenol phosphate

51045. R46901
   Indole-3-acetyl-myo-inositol + beta-D-Mannosylphosphodecaprenol <=> Decaprenol phosphate + 5-O-(Indol-3-ylacetyl-myo-inositol) D-galactoside

51046. R46904
   Sarsasapogenin + beta-D-Mannosylphosphodecaprenol <=> Decaprenol phosphate + Asparagoside A

51047. R46928
   beta-D-Mannosylphosphodecaprenol + DIBOA <=> Decaprenol phosphate + DIBOA-glucoside

51048. R46820
   Polyprenylphosphate-glucose + DIBOA <=> Polyprenyl phosphate + DIBOA-glucoside

51049. R47041
   beta-D-Glucosyl-1-phosphoundecaprenol + DIBOA <=> all-trans-Undecaprenyl phosphate + DIBOA-glucoside

51050. R47130
   6-(D-Glucose-1-phospho)-D-mannosylglycoprotein + DIBOA <=> 6-Phospho-beta-D-galactoside + DIBOA-glucoside

51051. R129225
   H2O + DIBOA-glucoside <=> D-Glucose + DIBOA

51052. R63420
   Orthophosphate + UDP-glucose <=> D-Glucose + UTP

51053. R63432
   Orthophosphate + Sucrose 6'-phosphate <=> D-Glucose + beta-D-Fructose 2,6-bisphosphate

51054. R63457
   Orthophosphate + NDP-hexose <=> D-Glucose + Nucleoside triphosphate

51055. R61310
   5'-Phosphomononucleotide + Nucleoside triphosphate <=> 2 NDP

51056. R61305
   5'-Phosphomononucleotide + Ribose triphosphate <=> NDP + D-Ribose 5-diphosphate

51057. R61307
   5'-Phosphomononucleotide + Deoxynucleoside triphosphate <=> NDP + Deoxynucleoside diphosphate

51058. R61265
   dATP + Deoxynucleoside diphosphate <=> dADP + Deoxynucleoside triphosphate

51059. R61257
   dATP + Orthophosphoric monoester <=> dADP + Monoterpenyl diphosphate

51060. R61258
   dATP + Phytic acid <=> dADP + 1-Diphosinositol pentakisphosphate

51061. R61260
   dATP + 5'-Phosphodinucleotide <=> dADP + Oligonucleotide 5'-diphosphate

51062. R60560
   ATP + 5'-Phosphodinucleotide <=> ADP + Oligonucleotide 5'-diphosphate

51063. R60841
   GTP + 5'-Phosphodinucleotide <=> GDP + Oligonucleotide 5'-diphosphate

51064. R61024
   UTP + 5'-Phosphodinucleotide <=> UDP + Oligonucleotide 5'-diphosphate

51065. R61362
   Nucleoside triphosphate + 5'-Phosphodinucleotide <=> NDP + Oligonucleotide 5'-diphosphate

51066. R61433
   dGTP + 5'-Phosphodinucleotide <=> dGDP + Oligonucleotide 5'-diphosphate

51067. R61638
   dCTP + 5'-Phosphodinucleotide <=> dCDP + Oligonucleotide 5'-diphosphate

51068. R61667
   dTTP + 5'-Phosphodinucleotide <=> dTDP + Oligonucleotide 5'-diphosphate

51069. R61701
   dUTP + 5'-Phosphodinucleotide <=> dUDP + Oligonucleotide 5'-diphosphate

51070. R61626
   dCTP + dUDP <=> dUTP + dCDP

51071. R61553
   dUMP + Adenosine 5'-pentaphosphate <=> ATP + dUTP

51072. R61678
   dUDP + Isopentenyladenosine-5'-triphosphate <=> dUTP + Isopentenyladenosine-5'-diphosphate

51073. R61594
   Farnesyl triphosphate + Isopentenyladenosine-5'-diphosphate <=> trans,trans-Farnesyl diphosphate + Isopentenyladenosine-5'-triphosphate

51074. R61614
   dCTP + Isopentenyladenosine-5'-diphosphate <=> dCDP + Isopentenyladenosine-5'-triphosphate

51075. R61716
   Deoxyribonucleotide + Isopentenyladenosine-5'-triphosphate <=> Deoxynucleoside diphosphate + Isopentenyladenosine-5'-diphosphate

51076. R61647
   dCTP + N6-(delta2-Isopentenyl)-adenosine 5'-monophosphate <=> dCDP + Isopentenyladenosine-5'-diphosphate

51077. R61673
   dTTP + N6-(delta2-Isopentenyl)-adenosine 5'-monophosphate <=> dTDP + Isopentenyladenosine-5'-diphosphate

51078. R61710
   dUTP + N6-(delta2-Isopentenyl)-adenosine 5'-monophosphate <=> dUDP + Isopentenyladenosine-5'-diphosphate

51079. R61681
   dUDP + 8-Oxo-dGTP <=> dUTP + 8-Oxo-dGDP

51080. R61596
   trans,trans-Farnesyl diphosphate + 8-Oxo-dGTP <=> Farnesyl triphosphate + 8-Oxo-dGDP

51081. R61617
   dCTP + 8-Oxo-dGDP <=> dCDP + 8-Oxo-dGTP

51082. R61718
   Deoxyribonucleotide + 8-Oxo-dGTP <=> Deoxynucleoside diphosphate + 8-Oxo-dGDP

51083. R61619
   dCTP + 8-Oxo-dGMP <=> dCDP + 8-Oxo-dGDP

51084. R61654
   dTTP + 8-Oxo-dGMP <=> dTDP + 8-Oxo-dGDP

51085. R61683
   dUTP + 8-Oxo-dGMP <=> dUDP + 8-Oxo-dGDP

51086. R61682
   dUTP + trans,trans-Farnesyl phosphate <=> trans,trans-Farnesyl diphosphate + dUDP

51087. R61684
   dUTP + Isopentenyl phosphate <=> Isopentenyl diphosphate + dUDP

51088. R61685
   dUTP + Phytyl phosphate <=> dUDP + Phytyl diphosphate

51089. R61687
   dUTP + 2-Deoxy-D-ribose 1-phosphate <=> dUDP + D-Ribose 1-diphosphate

51090. R61690
   dUDP + dXTP <=> dUTP + dXDP

51091. R61583
   Phosphatidate + dXTP <=> dXDP + 1,2-Diacyl-sn-glycerol 3-diphosphate

51092. R61603
   trans,trans-Farnesyl diphosphate + dXTP <=> dXDP + Farnesyl triphosphate

51093. R61627
   dCTP + dXDP <=> dCDP + dXTP

51094. R61726
   Deoxyribonucleotide + dXTP <=> dXDP + Deoxynucleoside diphosphate

51095. R61768
   2-Deoxy-D-ribose 1-phosphate + dXTP <=> dXDP + D-Ribose 1-diphosphate

51096. R61788
   Deoxynucleoside triphosphate + dXDP <=> dXTP + Deoxynucleoside diphosphate

51097. R61821
   XTP + dXDP <=> XDP + dXTP

51098. R61812
   XTP + Isopentenyladenosine-5'-diphosphate <=> XDP + Isopentenyladenosine-5'-triphosphate

51099. R61814
   XTP + trans-Zeatin riboside monophosphate <=> XDP + trans-Zeatin riboside diphosphate

51100. R61815
   XTP + 8-Oxo-dGDP <=> XDP + 8-Oxo-dGTP

51101. R61816
   XTP + trans,trans-Farnesyl phosphate <=> trans,trans-Farnesyl diphosphate + XDP

51102. R61817
   XTP + 8-Oxo-dGMP <=> XDP + 8-Oxo-dGDP

51103. R61818
   XTP + Isopentenyl phosphate <=> Isopentenyl diphosphate + XDP

51104. R61819
   XTP + Phytyl phosphate <=> XDP + Phytyl diphosphate

51105. R61820
   XTP + dIDP <=> XDP + dITP

51106. R61822
   XTP + 4-Amino-2-methyl-5-phosphomethylpyrimidine <=> XDP + 2-Methyl-4-amino-5-hydroxymethylpyrimidine diphosphate

51107. R61823
   XTP + Polyprenyl phosphate <=> Geranyl diphosphate + XDP

51108. R61824
   XTP + Thiamin monophosphate <=> Thiamin diphosphate + XDP

51109. R61825
   XTP + D-Ribose 5-diphosphate <=> XDP + Ribose triphosphate

51110. R61827
   XTP + D-Ribose 1,5-bisphosphate <=> 5-Phospho-alpha-D-ribose 1-diphosphate + XDP

51111. R45909
   5-Phospho-alpha-D-ribose 1-diphosphate + 5-Aminoimidazole <=> Diphosphate + Aminoimidazole ribotide